Phenylalanine metabolism in Parabacteroides nov ERR1203954
Subsystem of AGORA2 Parabacteroides nov ERR1203954, a genome-scale metabolic model of Parabacteroides nov ERR1203954, version 2.01. It holds 12 reactions and 12 genes.
Reactions are grouped by the subsystem they have in other AGORA2 strains.

reaction | equation | compartment | EC | gene rule | PMID
3-deoxy-D-arabino-heptulosonate 7-phosphate synthetase | D-Erythrose 4-phosphate + H2O + Phosphoenolpyruvate -> 2-Dehydro-3-deoxy-D-arabino-heptonate 7-phosphate + phosphate | cytoplasm | 4.1.2.15 | unknown gene and ERR1203954.contigs.RAST.CDS.3931 and unknown gene | -
3-dehydroquinate synthase | 2-Dehydro-3-deoxy-D-arabino-heptonate 7-phosphate -> 3-Dehydroquinate + phosphate | cytoplasm | 4.2.3.4 | ERR1203954.contigs.RAST.CDS.3305 | -
3-dehydroquinate dehydratase, irreversible | 3-Dehydroquinate -> 3-Dehydroshikimate + H2O | cytoplasm | 4.2.1.10 | ERR1203954.contigs.RAST.CDS.3388 | -
shikimate dehydrogenase | 3-Dehydroshikimate + H+ + NADPH <-> NADP+ + Shikimate | cytoplasm | 1.1.1.25 | ERR1203954.contigs.RAST.CDS.3787 | -
shikimate kinase | ATP + Shikimate -> ADP + H+ + Shikimate 5-phosphate | cytoplasm | 2.7.1.71 | ERR1203954.contigs.RAST.CDS.1452 | -
3-phosphoshikimate 1-carboxyvinyltransferase | Phosphoenolpyruvate + Shikimate 5-phosphate <-> 5-O-(1-Carboxyvinyl)-3-phosphoshikimate + phosphate | cytoplasm | 2.5.1.19 | ERR1203954.contigs.RAST.CDS.2962 | -
chorismate synthase | 5-O-(1-Carboxyvinyl)-3-phosphoshikimate -> chorismate + phosphate | cytoplasm | 4.2.3.5 | ERR1203954.contigs.RAST.CDS.182 | -
4-hydroxy-2-oxopentanoate aldolase | 4-Hydroxy-2-oxopentanoate -> Acetaldehyde + Pyruvate | cytoplasm | 4.1.3.39 | ERR1203954.contigs.RAST.CDS.3635 | -
L-arogenate:2-oxoglutarate aminotransferase | L-Arogenate + Oxaloacetate <-> L-aspartate + Prephenate | cytoplasm | 2.6.1.57 | ERR1203954.contigs.RAST.CDS.3930 | -
prephenate dehydratase | H+ + Prephenate -> CO2 + H2O + keto-phenylpyruvate | cytoplasm | 4.2.1.51 | ERR1203954.contigs.RAST.CDS.3929 | -
Phenylalanine Transaminase | 2-Oxoglutarate + L-phenylalanine <-> L-glutamate + keto-phenylpyruvate | cytoplasm | 2.6.1.1, 2.6.1.42, 2.6.1.5, 2.6.1.57, 2.6.1.58, 2.6.1.9 | ERR1203954.contigs.RAST.CDS.3930 or (ERR1203954.contigs.RAST.CDS.1597 and unknown gene) | -
Phenylpyruvate:Oxygen Oxidoreductase (Hydroxylating, Decarboxylating) | O2 + keto-phenylpyruvate -> 2-Hydroxyphenylacetate + CO2 | cytoplasm | 1.13.11.27 | ERR1203954.contigs.RAST.CDS.1375 | -